A KEGG organism pathway
Organism: Xanthomonas euvesicatoria pv. vesicatoria (Prokaryotes > Bacteria > other Gammaproteobacteria > Xanthomonas)
Genes are placed on KEGG's reference pathway by orthology. The organism may not use every step.

Genes
  XCV1912: putative single-stranded-DNA-specific exonuclease [K07462; EC 3.1.-.-]
  XCV3049: single-stranded DNA binding protein [K03111]
  ssb (XCVd0129): Single-stranded DNA-binding protein [K03111]
  XCV2407: single-stranded DNA binding protein [K03111]
  XCV2288: single-stranded DNA binding protein [K03111]
  recF (XCV0003): DNA replication and repair protein RecF [K03629]
  XCV1379: putative DNA repair protein [K03584]
  recR (XCV1129): recombination protein RecR [K06187]
  recA (XCV1773): RecA protein [K03553]
  polA (XCV4200): DNA-directed DNA polymerase [K02335; EC 2.7.7.7]
  ruvA (XCV3280): Holliday junction DNA helicase RuvA [K03550]
  ruvB (XCV3277): Holliday junction DNA helicase RuvB [K03551; EC 5.6.2.4]
  ruvC (XCV3281): holliday junction resolvase [K01159; EC 3.1.21.10]
  recG (XCV3508): ATP-dependent DNA helicase [K03655; EC 5.6.2.4]
  recG (XCV2169): ATP-dependent DNA helicase [K03655; EC 5.6.2.4]
  recB (XCV4442): exodeoxyribonuclease V beta chain [K03582; EC 3.1.11.5]
  recC (XCV4443): exodeoxyribonuclease V, gamma chain [K03583; EC 3.1.11.5]
  recD (XCV4441): exodeoxyribonuclease V alpha chain [K03581; EC 3.1.11.5]
  dnaE2 (XCV1463): DNA polymerase III alpha chain [K02337; EC 2.7.7.7]
  dnaN (XCV0002): DNA polymerase III beta chain [K02338; EC 2.7.7.7]
  dnaX (XCV1127): DNA polymerase III tau and gamma subunits [K02343; EC 2.7.7.7]
  holA (XCV2935): DNA polymerase III delta subunit [K02340; EC 2.7.7.7]
  holB (XCV1151): DNA polymerase III delta' subunit [K02341; EC 2.7.7.7]
  dnaQ (XCV1090): DNA polymerase III epsilon chain [K02342; EC 2.7.7.7]
  holC (XCV3683): DNA polymerase III holoenzyme chi subunit [K02339; EC 2.7.7.7]
  priA (XCV3943): primosomal protein N' [K04066; EC 5.6.2.4]

Name of this pathway: Homologous recombination - Xanthomonas euvesicatoria pv. vesicatoria
KEGG pathway xcv03440
Class: Genetic Information Processing > Replication and repair
